Generated by homology with MetaCyc database (JunGeng/Microbiota-D3): anaerobic energy metabolism (invertebrates, cytosol)
Organism: Bacteroides thetaiotaomicron
5 reactions and 5 genes.

- L-alanine ⇌ D-alanine in the system. alanine racemase (EC 5.1.1.1), encoded by NP_813012.2.
- 2-oxoglutarate + L-alanine ⇌ L-glutamate + pyruvate in the system. alanine aminotransferase;alanine:2-oxoglutarate aminotransferase;alanine transaminase;glutamatemdashpyruvate aminotransferase;L-alanine:2-oxoglutarate aminotransferase (EC 2.6.1.2), encoded by NP_810389.1.
- 2-oxoglutarate + L-aspartate ⇌ L-glutamate + oxaloacetate in the system. aspartate aminotransferase;aspartate transaminase (EC 2.6.1.1), encoded by NP_811328.1.
- (S)-malate + NAD+ ⇌ NADH + oxaloacetate + H+ in the system. malate dehydrogenase;malate dehydrogenase (NAD-linked);malate dehydrogenase (NAD) (EC 1.1.1.37), encoded by NP_812822.1.
- ADP + phosphoenolpyruvate + H+ → ATP + pyruvate in the system. pyruvate kinase (EC 2.7.1.40), encoded by NP_811753.1.

Genes: NP_813012.2, NP_810389.1, NP_811328.1, NP_811753.1, NP_812822.1